Aminobenzoate degradation in Campylobacter ureolyticus DSM 20703
Subsystem of 1121102.3 (emmamglass/ProbioticsAndWomensHealth), a genome-scale metabolic model of Campylobacter ureolyticus DSM 20703. It holds 5 reactions and 6 genes.
The model file names no subsystems; reactions are grouped by the subsystem or pathway that their identifiers have in BiGG, VMH, KEGG or MetaCyc, so a group may be only a fragment of its pathway.
Identifiers like cure:CUREO_0304 are KEGG genes, often of other species, which seem to stand in for this genome's matching genes.

1. Nitrile aminohydrolase (rxn03870_c), EC 3.5.5.1
   Cyanobenzene + 2 H2O ⇌ Benzoate + NH3  (cytosol)
   Genes: cure:CUREO_0304

2. 4-Hydroxybenzoate Carboxy-Lyase (Phenol-Forming) (rxn00921_c), EC 4.1.1.61
   4-Hydroxybenzoate + H+ → Phenol + CO2  (cytosol)
   Genes: cha:CHAB381_0260 or cure:CUREO_0621

3. Acylamide aminohydrolase (rxn03869_c), EC 3.5.1.4
   Benzamide + H2O → NH3 + Benzoate  (cytosol)
   Genes: lagg:B0E33_10030

4. Benzoyl phosphate phosphohydrolase (rxn01034_c), EC 3.6.1.7
   Benzoyl phosphate + H2O → Phosphate + H+ + Benzoate  (cytosol)
   Genes: lme:LEUM_1730

5. vanillin:NAD oxidoreductase (rxn03969_c), EC 1.2.1.67
   Vanillin + H2O + NAD ⇌ Vanillate + NADH + 2 H+  (cytosol)
   Genes: pstg:E8M01_18255

Genes: cure:CUREO_0304, cha:CHAB381_0260, cure:CUREO_0621, lagg:B0E33_10030, lme:LEUM_1730, pstg:E8M01_18255